A KEGG organism pathway
Organism: Leclercia sp. LSNIH1 (Prokaryotes > Bacteria > Enterobacteria > Leclercia)
Derived from the reference map by orthology, which does not show that the pathway is active here.

## Reactions
- Geraniol => Geranial. Geraniol + NADP+ <=> Geranial + NADPH + H+ (R03581, EC 1.1.1.183). Catalysed by alcohol/geraniol dehydrogenase (NADP+): C2U54_02150.
- 7-Methyl-3-oxo-6-octenoyl-CoA => 5-Methylhex-4-enoyl-CoA. 7-Methyl-3-oxo-6-octenoyl-CoA + CoA <=> 5-Methylhex-4-enoyl-CoA + Acetyl-CoA (R08091, EC 2.3.1.16). Catalysed by acetyl-CoA acyltransferase: fadA (C2U54_03575), fadI (C2U54_21030).
- (2E)-5-Methylhexa-2,4-dienoyl-CoA => 3-Hydroxy-5-methylhex-4-enoyl-CoA. (2E)-5-Methylhexa-2,4-dienoyl-CoA + H2O <=> 3-Hydroxy-5-methylhex-4-enoyl-CoA (R08093, EC 4.2.1.17). Catalysed by enoyl-CoA hydratase: C2U54_17515; 3-hydroxyacyl-CoA dehydrogenase / enoyl-CoA hydratase / 3-hydroxybutyryl-CoA epimerase: fadJ (C2U54_21025); 3-hydroxyacyl-CoA dehydrogenase / enoyl-CoA hydratase / 3-hydroxybutyryl-CoA epimerase / enoyl-CoA isomerase: fadB (C2U54_03570).
- 3-Hydroxy-5-methylhex-4-enoyl-CoA => 5-Methyl-3-oxo-4-hexenoyl-CoA. 3-Hydroxy-5-methylhex-4-enoyl-CoA + NAD+ <=> 5-Methyl-3-oxo-4-hexenoyl-CoA + NADH + H+ (R08094, EC 1.1.1.35). Catalysed by 3-hydroxyacyl-CoA dehydrogenase / enoyl-CoA hydratase / 3-hydroxybutyryl-CoA epimerase: fadJ; 3-hydroxyacyl-CoA dehydrogenase / enoyl-CoA hydratase / 3-hydroxybutyryl-CoA epimerase / enoyl-CoA isomerase: fadB.
- 5-Methyl-3-oxo-4-hexenoyl-CoA => 3-Methylcrotonyl-CoA. 5-Methyl-3-oxo-4-hexenoyl-CoA + CoA <=> 3-Methylcrotonyl-CoA + Acetyl-CoA (R08095, EC 2.3.1.16). Catalysed by acetyl-CoA acyltransferase: fadA, fadI.
- cis-2-Methyl-5-isopropylhexa-2,5-dienoyl-CoA => 3-Hydroxy-2,6-dimethyl-5-methylene-heptanoyl-CoA. cis-2-Methyl-5-isopropylhexa-2,5-dienoyl-CoA + H2O <=> 3-Hydroxy-2,6-dimethyl-5-methylene-heptanoyl-CoA (R06411, EC 4.2.1.17). Catalysed by enoyl-CoA hydratase: C2U54_17515; 3-hydroxyacyl-CoA dehydrogenase / enoyl-CoA hydratase / 3-hydroxybutyryl-CoA epimerase: fadJ; 3-hydroxyacyl-CoA dehydrogenase / enoyl-CoA hydratase / 3-hydroxybutyryl-CoA epimerase / enoyl-CoA isomerase: fadB.
- trans-2-Methyl-5-isopropylhexa-2,5-dienoyl-CoA => 3-Hydroxy-2,6-dimethyl-5-methylene-heptanoyl-CoA. trans-2-Methyl-5-isopropylhexa-2,5-dienoyl-CoA + H2O <=> 3-Hydroxy-2,6-dimethyl-5-methylene-heptanoyl-CoA (R06412, EC 4.2.1.17). Catalysed by enoyl-CoA hydratase: C2U54_17515; 3-hydroxyacyl-CoA dehydrogenase / enoyl-CoA hydratase / 3-hydroxybutyryl-CoA epimerase: fadJ; 3-hydroxyacyl-CoA dehydrogenase / enoyl-CoA hydratase / 3-hydroxybutyryl-CoA epimerase / enoyl-CoA isomerase: fadB.
- Nerol => cis-Citral. Nerol + NADP+ <=> cis-Citral + NADPH + H+ (R08083, EC 1.1.1.183). Catalysed by alcohol/geraniol dehydrogenase (NADP+): C2U54_02150.

This pathway is Pinene, camphor and geraniol degradation - Leclercia sp. LSNIH1.
KEGG pathway lei00907
Class: Metabolism > Metabolism of terpenoids and polyketides
